Metabolic pathways - Alkalihalobacillus sp. LMS39 (part 7 of 8)
KEGG pathway alkl01100
Organism: Alkalihalobacillus sp. LMS39 (Prokaryotes > Bacteria > Bacilli > Alkalihalobacillus)
Genes are placed on KEGG's reference pathway by orthology. The organism may not use every step.

Further reactions:
* Cytidine <=> Cytosine. Cytidine + Orthophosphate <=> Cytosine + alpha-D-Ribose 1-phosphate (R02296, EC 2.4.2.2). Catalysed by pyrimidine-nucleoside phosphorylase: MM271_06710, MM271_11235.
* CMP <=> Cytidine. ATP + Cytidine <=> ADP + CMP (R00513, EC 2.7.1.48). Catalysed by uridine kinase: udk (MM271_08220).
* CMP <=> Cytidine. UTP + Cytidine <=> UDP + CMP (R00516). Catalysed by uridine kinase: udk.
* CMP <=> Cytidine. GTP + Cytidine <=> GDP + CMP (R00517, EC 2.7.1.48). Catalysed by uridine kinase: udk.
* CMP <=> Cytidine. dATP + Cytidine <=> dADP + CMP (R01548). Catalysed by uridine kinase: udk.
* CMP <=> Cytidine. dGTP + Cytidine <=> dGDP + CMP (R02091). Catalysed by uridine kinase: udk.
* CMP <=> Cytidine. dCTP + Cytidine <=> dCDP + CMP (R02371). Catalysed by uridine kinase: udk.
* CMP <=> Cytidine. dUTP + Cytidine <=> dUDP + CMP (R02372). Catalysed by uridine kinase: udk.
* CDP <=> CMP. ATP + CMP <=> ADP + CDP (R00512, EC 2.7.4.25). Catalysed by CMP/dCMP kinase: cmk (MM271_14000).
* dUDP <=> dUMP. ATP + dUMP <=> ADP + dUDP (R02098, EC 2.7.4.9). Catalysed by dTMP kinase: tmk.
* dUMP <=> dCMP. dCMP + H2O <=> dUMP + Ammonia (R01663, EC 3.5.4.12). Catalysed by dCMP deaminase: MM271_08500, MM271_12770.
* L-Serine <=> D-Serine (R00589, EC 5.1.1.10). Catalysed by amino-acid racemase: MM271_03150.
* L-Serine <=> Dehydroalanine. L-Serine <=> Dehydroalanine + H2O (R00590, EC 4.3.1.17). Catalysed by L-serine dehydratase: sdaAA, sdaAB.
* L-Serine <=> 5,10-Methylenetetrahydromethanopterin. L-Serine + 5,6,7,8-Tetrahydromethanopterin <=> 5,10-Methylenetetrahydromethanopterin + Glycine + H2O (R09099, EC 2.1.2.1). Catalysed by glycine hydroxymethyltransferase: MM271_22710.
* Chitin <=> N-Acetyl-D-glucosamine. Chitin + H2O <=> N-Acetyl-D-glucosamine + Chitin (R01206, EC 3.2.1.14). Catalysed by chitinase: MM271_14945, MM271_22495.
* Chitin <=> Chitobiose. Chitin + H2O <=> Chitobiose + Chitin (R02334, EC 3.2.1.14). Catalysed by chitinase: MM271_14945, MM271_22495.
* Chitobiose <=> N-Acetyl-D-glucosamine. Chitobiose + H2O <=> 2 N-Acetyl-D-glucosamine (R00022, EC 3.2.1.52). Catalysed by beta-N-acetylhexosaminidase: nagZ (MM271_01170).
* Uroporphyrinogen I <=> Coproporphyrinogen I. Uroporphyrinogen I <=> Coproporphyrinogen I + 4 CO2 (R04972, EC 4.1.1.37). Catalysed by uroporphyrinogen decarboxylase: hemE.
* Heme <=> Heme O. Heme + H2O + trans,trans-Farnesyl diphosphate <=> Heme O + Diphosphate (R07411, EC 2.5.1.141). Catalysed by heme o synthase: cyoE (MM271_17370).
* Heme O <=> Heme A. Heme O + H2O + 2 Acceptor <=> Heme A + 2 Reduced acceptor (R07412, EC 1.17.99.9). Catalysed by heme a synthase: MM271_17375.
* Hydroxyproline <=> L-1-Pyrroline-3-hydroxy-5-carboxylate. Hydroxyproline + NAD+ <=> L-1-Pyrroline-3-hydroxy-5-carboxylate + NADH + H+ (R03291, EC 1.5.1.2). Catalysed by pyrroline-5-carboxylate reductase: proC.
* Hydroxyproline <=> L-1-Pyrroline-3-hydroxy-5-carboxylate. Hydroxyproline + NADP+ <=> L-1-Pyrroline-3-hydroxy-5-carboxylate + NADPH + H+ (R03293, EC 1.5.1.2). Catalysed by pyrroline-5-carboxylate reductase: proC.
* alpha-D-Ribose 1-phosphate <=> D-Ribose 5-phosphate (R01057, EC 5.4.2.2, 5.4.2.7). Catalysed by phosphoglucomutase: MM271_07235; phosphopentomutase: deoB (MM271_06720), deoB (MM271_11220).
* UMP <=> UTP. UTP + H2O <=> UMP + Diphosphate (R00662, EC 3.6.1.-). Catalysed by nucleoside triphosphate pyrophosphatase: MM271_19205.
* UMP <=> Uridine. UMP + H2O <=> Uridine + Orthophosphate (R00963, EC 3.1.3.5). Catalysed by 5'/3'-nucleotidase: surE.
* UMP <=> Uracil. UMP + Diphosphate <=> Uracil + 5-Phospho-alpha-D-ribose 1-diphosphate (R00966, EC 2.4.2.9). Catalysed by uracil phosphoribosyltransferase: upp (MM271_22705); pyrimidine operon attenuation protein / uracil phosphoribosyltransferase: pyrR (MM271_17005).
* UMP <=> Uridine. UTP + Uridine <=> UDP + UMP (R00967). Catalysed by uridine kinase: udk.
* UMP <=> Uridine. GTP + Uridine <=> GDP + UMP (R00968, EC 2.7.1.48). Catalysed by uridine kinase: udk.
* UMP <=> Uridine. ITP + Uridine <=> IDP + UMP (R00970). Catalysed by uridine kinase: udk.
* UMP <=> Uridine. dGTP + Uridine <=> dGDP + UMP (R01880). Catalysed by uridine kinase: udk.
* UMP <=> Uridine. dTTP + Uridine <=> dTDP + UMP (R02097). Catalysed by uridine kinase: udk.
* UMP <=> Uridine. dCTP + Uridine <=> dCDP + UMP (R02327). Catalysed by uridine kinase: udk.
* UMP <=> Uridine. dUTP + Uridine <=> dUDP + UMP (R02332). Catalysed by uridine kinase: udk.
* Thiamin diphosphate <=> Thiamin monophosphate. Thiamin diphosphate + H2O <=> Thiamin monophosphate + Orthophosphate (R00615, EC 3.6.1.-). Catalysed by ribosome biogenesis GTPase / thiamine phosphate phosphatase: rsgA.
* Thiamin diphosphate <=> Thiamin triphosphate. Thiamin diphosphate + ADP <=> Thiamin triphosphate + AMP (R11319, EC 2.7.4.3). Catalysed by adenylate kinase: MM271_00810.
* Inositol 1-phosphate <=> myo-Inositol. Inositol 1-phosphate + H2O <=> myo-Inositol + Orthophosphate (R01185, EC 3.1.3.25). Catalysed by myo-inositol-1(or 4)-monophosphatase: MM271_04010, MM271_04245, MM271_17445.
* Menaquinone <=> Menaquinol. Menaquinone + H+ + NADH <=> Menaquinol + NAD+ (R02964, EC 1.6.5.2). Catalysed by NAD(P)H dehydrogenase (quinone): wrbA (MM271_11970), wrbA (MM271_15035); NAD(P)H dehydrogenase (quinone): MM271_03510, MM271_06010.
* 2-Polyprenyl-6-methoxy-1,4-benzoquinone <=> 2-Polyprenyl-3-methyl-6-methoxy-1,4-benzoquinone. 2-Polyprenyl-6-methoxy-1,4-benzoquinone + S-Adenosyl-L-methionine <=> 2-Polyprenyl-3-methyl-6-methoxy-1,4-benzoquinone + S-Adenosyl-L-homocysteine (R08774). Catalysed by demethylmenaquinone methyltransferase / 2-methoxy-6-polyprenyl-1,4-benzoquinol methylase: MM271_13920.
* Links Ubiquinol and Ubiquinone. 2 Ubiquinol + Oxygen + 4 H+ <=> 2 Ubiquinone + 2 H2O + 4 H+ (R11325, EC 7.1.1.7). Catalysed by cytochrome bd ubiquinol oxidase subunit I: MM271_02570, MM271_02905, MM271_15265; cytochrome bd ubiquinol oxidase subunit II: MM271_02575, MM271_02900, MM271_15260.
* meso-2,6-Diaminoheptanedioate <=> UDP-N-acetylmuramoyl-L-alanyl-gamma-D-glutamyl-meso-2,6-diaminopimelate. ATP + UDP-N-acetylmuramoyl-L-alanyl-D-glutamate + meso-2,6-Diaminoheptanedioate <=> ADP + Orthophosphate + UDP-N-acetylmuramoyl-L-alanyl-gamma-D-glutamyl-meso-2,6-diaminopimelate (R02788, EC 6.3.2.13). Catalysed by UDP-N-acetylmuramoyl-L-alanyl-D-glutamate--2,6-diaminopimelate ligase: MM271_12400, MM271_17140, murE (MM271_23225).
* UDP-N-acetylmuramoyl-L-alanyl-gamma-D-glutamyl-meso-2,6-diaminopimelate <=> UDP-N-acetylmuramoyl-L-alanyl-D-glutamyl-6-carboxy-L-lysyl-D-alanyl-D-alanine. ATP + UDP-N-acetylmuramoyl-L-alanyl-gamma-D-glutamyl-meso-2,6-diaminopimelate + D-Alanyl-D-alanine <=> ADP + Orthophosphate + UDP-N-acetylmuramoyl-L-alanyl-D-glutamyl-6-carboxy-L-lysyl-D-alanyl-D-alanine (R04617, EC 6.3.2.10). Catalysed by UDP-N-acetylmuramoyl-tripeptide--D-alanyl-D-alanine ligase: MM271_17135.
* UDP-N-acetylmuramoyl-L-alanyl-D-glutamyl-6-carboxy-L-lysyl-D-alanyl-D-alanine <=> Undecaprenyl-diphospho-N-acetylmuramoyl-L-alanyl-D-glutamyl-meso-2,6-diaminopimeloyl-D-alanyl-D-alanine. UDP-N-acetylmuramoyl-L-alanyl-D-glutamyl-6-carboxy-L-lysyl-D-alanyl-D-alanine + di-trans,poly-cis-Undecaprenyl phosphate <=> UMP + Undecaprenyl-diphospho-N-acetylmuramoyl-L-alanyl-D-glutamyl-meso-2,6-diaminopimeloyl-D-alanyl-D-alanine (R05630, EC 2.7.8.13). Catalysed by phospho-N-acetylmuramoyl-pentapeptide-transferase: mraY (MM271_17130).
* Undecaprenyl-diphospho-N-acetylmuramoyl-L-alanyl-D-glutamyl-meso-2,6-diaminopimeloyl-D-alanyl-D-alanine <=> Undecaprenyl-diphospho-N-acetylmuramoyl-(N-acetylglucosamine)-L-alanyl-D-glutamyl-meso-2,6-diaminopimeloyl-D-alanyl-D-alanine. Undecaprenyl-diphospho-N-acetylmuramoyl-L-alanyl-D-glutamyl-meso-2,6-diaminopimeloyl-D-alanyl-D-alanine + UDP-N-acetyl-alpha-D-glucosamine <=> Undecaprenyl-diphospho-N-acetylmuramoyl-(N-acetylglucosamine)-L-alanyl-D-glutamyl-meso-2,6-diaminopimeloyl-D-alanyl-D-alanine + UDP (R05032, EC 2.4.1.227). Catalysed by UDP-N-acetylglucosamine--N-acetylmuramyl-(pentapeptide) pyrophosphoryl-undecaprenol N-acetylglucosamine transferase: murG (MM271_17115).
* Sucrose <=> D-Glucose + D-Fructose. Sucrose + H2O <=> D-Fructose + D-Glucose (R00801, EC 3.2.1.10, 3.2.1.20, 3.2.1.26). Catalysed by oligo-1,6-glucosidase: MM271_07090; alpha-glucosidase: MM271_04485; beta-fructofuranosidase: MM271_04200.
* alpha,alpha'-Trehalose 6-phosphate <=> D-Glucose. H2O + alpha,alpha'-Trehalose 6-phosphate <=> D-Glucose + D-Glucose 6-phosphate (R00837, EC 3.2.1.93). Catalysed by trehalose-6-phosphate hydrolase: treC (MM271_02850).
* Cellobiose <=> D-Glucose. Cellobiose + H2O <=> 2 D-Glucose (R00306, EC 3.2.1.21). Catalysed by beta-glucosidase: MM271_20880; beta-glucosidase: MM271_10610, MM271_12100, MM271_19055.
* Cellodextrin <=> Cellobiose. Cellodextrin + (n-2) H2O <=> (n-2) D-Glucose + Cellobiose (R02887, EC 3.2.1.21). Catalysed by beta-glucosidase: MM271_20880; beta-glucosidase: MM271_10610, MM271_12100, MM271_19055.
* beta-D-Glucoside <=> D-Glucose. beta-D-Glucoside + H2O <=> D-Glucose + ROH (R03527, EC 3.2.1.21). Catalysed by beta-glucosidase: MM271_20880; beta-glucosidase: MM271_10610, MM271_12100, MM271_19055.
* D-Glucuronolactone <=> D-Glucarate. D-Glucuronolactone + NAD+ + 2 H2O <=> D-Glucarate + NADH + H+ (R02957, EC 1.2.1.3). Catalysed by aldehyde dehydrogenase (NAD+): MM271_14745.
* L-Xylulose <=> L-Xylulose 1-phosphate. ATP + L-Xylulose <=> ADP + L-Xylulose 1-phosphate (R01902, EC 2.7.1.5). Catalysed by rhamnulokinase: rhaB (MM271_04745).
* L-Arabinose <=> L-Ribulose (R01761, EC 5.3.1.4). Catalysed by L-arabinose isomerase: araA (MM271_17730).
* O-Succinyl-L-homoserine <=> 2-Oxobutanoate. O-Succinyl-L-homoserine + H2O <=> 2-Oxobutanoate + Succinate + Ammonia (R00999, EC 2.5.1.48). Catalysed by cystathionine gamma-synthase: MM271_13310, MM271_14040.
* O-Succinyl-L-homoserine <=> L-Homocysteine. O-Succinyl-L-homoserine + Hydrogen sulfide <=> L-Homocysteine + Succinate (R01288, EC 2.5.1.48). Catalysed by cystathionine gamma-synthase: MM271_13310, MM271_14040.
* Indole-3-acetaldehyde <=> Indole-3-acetate. Indole-3-acetaldehyde + NAD+ + H2O <=> Indole-3-acetate + NADH + H+ (R02678, EC 1.2.1.3). Catalysed by aldehyde dehydrogenase (NAD+): MM271_14745.
* (Indol-3-yl)acetamide <=> Indole-3-acetate. (Indol-3-yl)acetamide + H2O <=> Indole-3-acetate + Ammonia (R03096, EC 3.5.1.4). Catalysed by amidase: MM271_03415, MM271_14940.
* Phenylacetyl-CoA <=> Phenylacetic acid. Phenylacetyl-CoA + H2O <=> Phenylacetic acid + CoA (R09840, EC 3.1.2.-). Catalysed by acyl-CoA thioesterase: paaI (MM271_14520).
* L-Formylkynurenine <=> Formylanthranilate. L-Formylkynurenine + H2O <=> Formylanthranilate + L-Alanine (R03936, EC 3.7.1.3). Catalysed by kynureninase: kynU.
* Formylanthranilate <=> Anthranilate. Formylanthranilate + H2O <=> Formate + Anthranilate (R00988, EC 3.5.1.9). Catalysed by arylformamidase: MM271_12280, kynB.
* Anthranilate <=> L-Kynurenine. L-Kynurenine + H2O <=> Anthranilate + L-Alanine (R00987, EC 3.7.1.3). Catalysed by kynureninase: kynU.
* 3-Hydroxyanthranilate <=> Cinnavalininate. 2 3-Hydroxyanthranilate + 4 Oxygen <=> Cinnavalininate + 2 Superoxide + 2 Hydrogen peroxide + 2 H+ (R02670, EC 1.11.1.21, 1.11.1.6). Catalysed by catalase: MM271_23120; catalase-peroxidase: katG.
* Nicotinate D-ribonucleotide <=> Nicotinate. Nicotinate D-ribonucleotide + Diphosphate + ADP + Orthophosphate <=> Nicotinate + 5-Phospho-alpha-D-ribose 1-diphosphate + ATP + H2O + H+ (R01724, EC 6.3.4.21). Catalysed by nicotinate phosphoribosyltransferase: MM271_03140, MM271_20160.
* Nicotinate D-ribonucleotide <=> Nicotinate D-ribonucleoside. Nicotinate D-ribonucleotide + H2O <=> Nicotinate D-ribonucleoside + Orthophosphate (R03346, EC 3.1.3.5). Catalysed by 5'/3'-nucleotidase: surE.
* Nicotinate D-ribonucleoside <=> Nicotinate. Nicotinate D-ribonucleoside + Orthophosphate <=> Nicotinate + alpha-D-Ribose 1-phosphate + H+ (R02295, EC 2.4.2.1). Catalysed by purine-nucleoside phosphorylase: MM271_06725, MM271_11225, MM271_11230.
* NAD+ <=> NADP+. ATP + NAD+ <=> ADP + NADP+ (R00104, EC 2.7.1.23). Catalysed by NAD+ kinase: MM271_18300, MM271_20025.
* dGDP <=> dGTP. dGTP + Pyruvate <=> dGDP + Phosphoenolpyruvate (R01858, EC 2.7.1.40). Catalysed by pyruvate kinase: pyk.
* dGDP <=> dGMP. ATP + dGMP <=> ADP + dGDP (R02090, EC 2.7.4.8). Catalysed by guanylate kinase: MM271_13495, gmk.
* dCDP <=> dCMP. ATP + dCMP <=> ADP + dCDP (R01665, EC 2.7.4.25). Catalysed by CMP/dCMP kinase: cmk.
* 4-Methyl-2-oxopentanoate <=> L-Leucine. L-Leucine + H2O + NAD+ <=> 4-Methyl-2-oxopentanoate + Ammonia + NADH + H+ (R01088, EC 1.4.1.9). Catalysed by leucine dehydrogenase: bcd.
* Links Enzyme N6-(lipoyl)lysine + 4-Methyl-2-oxopentanoate and [Dihydrolipoyllysine-residue (2-methylpropanoyl)transferase] S-(3-methylbutanoyl)dihydrolipoyllysine. 4-Methyl-2-oxopentanoate + Enzyme N6-(lipoyl)lysine <=> [Dihydrolipoyllysine-residue (2-methylpropanoyl)transferase] S-(3-methylbutanoyl)dihydrolipoyllysine + CO2 (R01702, EC 1.2.4.4). Catalysed by 2-oxoisovalerate dehydrogenase E1 component subunit alpha: MM271_10280; 2-oxoisovalerate dehydrogenase E1 component subunit beta: MM271_04420, MM271_10285.
* 1,4-beta-D-Mannan <=> D-Mannose. 1,4-beta-D-Mannan + (n-1) H2O <=> n D-Mannose (R01332, EC 3.2.1.78). Catalysed by mannan endo-1,4-beta-mannosidase: MM271_09780.
* L-Alanine <=> Pyruvate. L-Alanine + NAD+ + H2O <=> Pyruvate + Ammonia + NADH + H+ (R00396, EC 1.4.1.1). Catalysed by alanine dehydrogenase: ald (MM271_07165), ald (MM271_19940).
* L-Alanine <=> D-Alanine (R00401, EC 5.1.1.1). Catalysed by alanine racemase: alr (MM271_01335).
* 2,3-Dihydroxytoluene <=> 2-Hydroxy-6-keto-2,4-heptadienoate. 2,3-Dihydroxytoluene + Oxygen <=> 2-Hydroxy-6-keto-2,4-heptadienoate (R04089, EC 1.13.11.2). Catalysed by catechol 2,3-dioxygenase: MM271_11315.
* N(omega)-Hydroxyarginine <=> Nitric oxide. 2 N(omega)-Hydroxyarginine + Reduced flavodoxin + 2 Oxygen <=> 2 L-Citrulline + 2 Nitric oxide + Oxidized flavodoxin + 2 H2O (R11713, EC 1.14.14.47). Catalysed by nitric-oxide synthase, bacterial: MM271_07025.
* 4-Guanidinobutanamide <=> 4-Guanidinobutanoate. 4-Guanidinobutanamide + H2O <=> 4-Guanidinobutanoate + Ammonia (R03180, EC 3.5.1.4). Catalysed by amidase: MM271_03415, MM271_14940.
* L-Arginine <=> D-Arginine (R00567, EC 5.1.1.10). Catalysed by amino-acid racemase: MM271_03150.
* L-Arginine <=> N(omega)-Hydroxyarginine. 2 L-Arginine + 2 Reduced flavodoxin + 2 Oxygen <=> 2 N(omega)-Hydroxyarginine + 2 Oxidized flavodoxin + 2 H2O (R11712, EC 1.14.14.47). Catalysed by nitric-oxide synthase, bacterial: MM271_07025.
* L-Citrulline <=> L-Arginine. 2 L-Arginine + 3 Reduced flavodoxin + 4 Oxygen <=> 2 L-Citrulline + 2 Nitric oxide + 3 Oxidized flavodoxin + 4 H2O (R11711, EC 1.14.14.47). Catalysed by nitric-oxide synthase, bacterial: MM271_07025.
* Indole <=> L-Tryptophan. L-Serine + Indole <=> L-Tryptophan + H2O (R00674, EC 4.2.1.20). Catalysed by tryptophan synthase alpha chain: trpA; tryptophan synthase beta chain: trpB.
* D-Gluconic acid <=> 6-Phospho-D-gluconate. ATP + D-Gluconic acid <=> ADP + 6-Phospho-D-gluconate (R01737, EC 2.7.1.12). Catalysed by gluconokinase: MM271_12105.
* 2-Dehydro-3-deoxy-D-gluconate <=> (4S)-4,6-Dihydroxy-2,5-dioxohexanoate. 2-Dehydro-3-deoxy-D-gluconate + NAD+ <=> (4S)-4,6-Dihydroxy-2,5-dioxohexanoate + NADH + H+ (R01542, EC 1.1.1.127). Catalysed by 2-dehydro-3-deoxy-D-gluconate 5-dehydrogenase: kduD (MM271_04630).
* O-Phospho-L-serine <=> L-Cysteine. O-Phospho-L-serine + Hydrogen sulfide <=> L-Cysteine + Orthophosphate (R07274, EC 2.5.1.47). Catalysed by cysteine synthase: cysK.
* Thiamine <=> 5-(2-Hydroxyethyl)-4-methylthiazole + 4-Amino-5-hydroxymethyl-2-methylpyrimidine. Thiamine + H2O <=> 4-Amino-5-hydroxymethyl-2-methylpyrimidine + 5-(2-Hydroxyethyl)-4-methylthiazole + H+ (R02133, EC 3.5.99.2). Catalysed by thiaminase (transcriptional activator TenA): tenA (MM271_12585), tenA (MM271_17625).
* N-Formyl-4-amino-5-aminomethyl-2-methylpyrimidine <=> 4-Amino-5-aminomethyl-2-methylpyrimidine. N-Formyl-4-amino-5-aminomethyl-2-methylpyrimidine + H2O <=> 4-Amino-5-aminomethyl-2-methylpyrimidine + Formate (R11313, EC 3.5.1.-). Catalysed by formylaminopyrimidine deformylase: MM271_17620.
* 4-Amino-5-aminomethyl-2-methylpyrimidine <=> 4-Amino-5-hydroxymethyl-2-methylpyrimidine. 4-Amino-5-aminomethyl-2-methylpyrimidine + H2O <=> 4-Amino-5-hydroxymethyl-2-methylpyrimidine + Ammonia (R09993, EC 3.5.99.2). Catalysed by thiaminase (transcriptional activator TenA): tenA.
* Thymine <=> Thymidine. Thymidine + Orthophosphate <=> Thymine + 2-Deoxy-D-ribose 1-phosphate (R01570, EC 2.4.2.2). Catalysed by pyrimidine-nucleoside phosphorylase: MM271_06710, MM271_11235.
* Thymidine <=> dTMP. ATP + Thymidine <=> ADP + dTMP (R01567, EC 2.7.1.21). Catalysed by thymidine kinase: MM271_22775.
* dTTP <=> dTMP. dTTP + H2O <=> dTMP + Diphosphate (R11323, EC 3.6.1.-). Catalysed by nucleoside triphosphate pyrophosphatase: MM271_19205.
* Thymidine <=> dTMP. dTMP + H2O <=> Thymidine + Orthophosphate (R01569, EC 3.1.3.5, 3.1.3.89). Catalysed by 5'/3'-nucleotidase: surE; 5'-deoxynucleotidase: yfbR.
* 7,8-Diaminononanoate <=> 8-Amino-7-(carboxyamino)nonanoate. 7,8-Diaminononanoate + CO2 <=> 8-Amino-7-(carboxyamino)nonanoate (R12933, EC 6.3.3.3). Catalysed by dethiobiotin synthetase: bioD.
* 3-Hydroxypimeloyl-CoA <=> 3-Oxopimeloyl-CoA. 3-Hydroxypimeloyl-CoA + NAD+ <=> 3-Oxopimeloyl-CoA + NADH + H+ (R05305, EC 1.1.1.35). Catalysed by 3-hydroxyacyl-CoA dehydrogenase: MM271_21355.
* 3-Oxopimeloyl-CoA <=> Glutaryl-CoA. 3-Oxopimeloyl-CoA + CoA <=> Glutaryl-CoA + Acetyl-CoA (R05586, EC 2.3.1.16). Catalysed by acetyl-CoA acyltransferase: MM271_15790, MM271_21350.
* Biotin <=> Biotinyl-5'-AMP. ATP + Biotin <=> Diphosphate + Biotinyl-5'-AMP (R01074, EC 6.3.4.15). Catalysed by BirA family transcriptional regulator, biotin operon repressor / biotin---[acetyl-CoA-carboxylase] ligase: MM271_13740.
* Biotinyl-5'-AMP <=> Holo-[carboxylase]. Biotinyl-5'-AMP + Apo-[carboxylase] <=> AMP + Holo-[carboxylase] (R05145, EC 6.3.4.15). Catalysed by BirA family transcriptional regulator, biotin operon repressor / biotin---[acetyl-CoA-carboxylase] ligase: MM271_13740.
* Starch <=> Dextrin. Starch <=> Dextrin + Maltose (R02112, EC 3.2.1.1). Catalysed by alpha-amylase: MM271_12870.
* Maltodextrin <=> Maltose. Maltodextrin + H2O <=> Maltose (R11262, EC 3.2.1.1). Catalysed by alpha-amylase: MM271_12870.
* Maltose <=> D-Glucose. Maltose + H2O <=> 2 D-Glucose (R00028, EC 3.2.1.20). Catalysed by alpha-glucosidase: MM271_04485.
* S-Adenosyl-L-homocysteine <=> S-Inosyl-L-homocysteine. S-Adenosyl-L-homocysteine + H2O <=> S-Inosyl-L-homocysteine + Ammonia (R00193, EC 3.5.4.28). Catalysed by 5-methylthioadenosine/S-adenosylhomocysteine deaminase: MM271_13705, MM271_23065.
* Tetrahydrobiopterin <=> 7,8-Dihydrobiopterin. Tetrahydrobiopterin + NADP+ <=> 7,8-Dihydrobiopterin + NADPH + H+ (R11765, EC 1.5.1.3). Catalysed by dihydrofolate reductase: MM271_21220.
* Naringenin <=> Naringenin 7-O-beta-D-glucoside. Naringenin 7-O-beta-D-glucoside + H2O <=> Naringenin + beta-D-Glucose (R13081, EC 3.2.1.21). Catalysed by beta-glucosidase: MM271_20880; beta-glucosidase: MM271_10610, MM271_12100, MM271_19055.
* (S)-4-Hydroxymandelonitrile <=> Dhurrin. Dhurrin + H2O <=> (S)-4-Hydroxymandelonitrile + beta-D-Glucose (R10035, EC 3.2.1.21). Catalysed by beta-glucosidase: MM271_20880; beta-glucosidase: MM271_10610, MM271_12100, MM271_19055.
* N-Acylsphingosine <=> Glucosylceramide. Glucosylceramide + H2O <=> D-Glucose + N-Acylsphingosine (R01498, EC 3.2.1.45). Catalysed by glucosylceramidase: MM271_20530.
* Galactosylceramide <=> Sulfatide. Sulfatide + H2O <=> Galactosylceramide + Sulfate (R04856, EC 3.1.6.1). Catalysed by arylsulfatase: MM271_04040.
* Reduced FMN <=> FMN. Reduced FMN + NADP+ <=> FMN + NADPH + H+ (R05706, EC 1.5.1.39). Catalysed by FMN reductase [NAD(P)H]: nfsA.
* Reduced FMN <=> Prenylated FMNH2. Dimethylallyl phosphate + Reduced FMN <=> Prenylated FMNH2 + Orthophosphate (R11225, EC 2.5.1.129). Catalysed by flavin prenyltransferase: MM271_13910.
* S-(Hydroxymethyl)glutathione <=> S-Formylglutathione. S-(Hydroxymethyl)glutathione + NAD+ <=> S-Formylglutathione + NADH + H+ (R06983, EC 1.1.1.284). Catalysed by S-(hydroxymethyl)glutathione dehydrogenase / alcohol dehydrogenase: MM271_08230.
* Molybdoenzyme molybdenum cofactor <=> Guanylyl molybdenum cofactor. Molybdoenzyme molybdenum cofactor + GTP <=> Guanylyl molybdenum cofactor + Diphosphate (R11581, EC 2.7.7.77). Catalysed by molybdenum cofactor guanylyltransferase: MM271_19135.
* 5-Oxoproline <=> L-Glutamate. ATP + 5-Oxoproline + 2 H2O <=> ADP + Orthophosphate + L-Glutamate (R00251, EC 3.5.2.9). Catalysed by 5-oxoprolinase (ATP-hydrolysing) subunit A: MM271_14100.
* Propanoate <=> Propanoyl-CoA. ATP + Propanoate + CoA <=> AMP + Diphosphate + Propanoyl-CoA (R00925, EC 6.2.1.1). Catalysed by acetyl-CoA synthetase: acsA.
* Propanoate <=> Propanoyl phosphate. ATP + Propanoate <=> ADP + Propanoyl phosphate (R01353, EC 2.7.2.1). Catalysed by acetate kinase: MM271_19990.
* D-Tagatose 6-phosphate <=> D-Tagatose 1,6-bisphosphate. D-Tagatose 6-phosphate + ATP <=> D-Tagatose 1,6-bisphosphate + ADP (R03236, EC 2.7.1.11). Catalysed by 6-phosphofructokinase 1: pfkA.
* D-Tagatose 6-phosphate <=> D-Tagatose 1,6-bisphosphate. CTP + D-Tagatose 6-phosphate <=> CDP + D-Tagatose 1,6-bisphosphate (R03237, EC 2.7.1.11). Catalysed by 6-phosphofructokinase 1: pfkA.
* D-Tagatose 6-phosphate <=> D-Tagatose 1,6-bisphosphate. UTP + D-Tagatose 6-phosphate <=> UDP + D-Tagatose 1,6-bisphosphate (R03238, EC 2.7.1.11). Catalysed by 6-phosphofructokinase 1: pfkA.
* D-Tagatose 6-phosphate <=> D-Tagatose 1,6-bisphosphate. ITP + D-Tagatose 6-phosphate <=> IDP + D-Tagatose 1,6-bisphosphate (R03239, EC 2.7.1.11). Catalysed by 6-phosphofructokinase 1: pfkA.
* myo-Inositol 4-phosphate <=> myo-Inositol. myo-Inositol 4-phosphate + H2O <=> myo-Inositol + Orthophosphate (R01186, EC 3.1.3.25). Catalysed by myo-inositol-1(or 4)-monophosphatase: MM271_04010, MM271_04245, MM271_17445.
* Agmatine <=> N-Carbamoylputrescine. Agmatine + H2O <=> N-Carbamoylputrescine + Ammonia (R01416, EC 3.5.3.12). Catalysed by agmatine deiminase: MM271_23170.
* N-Carbamoylputrescine <=> Putrescine. N-Carbamoylputrescine + H2O <=> Putrescine + CO2 + Ammonia (R01152, EC 3.5.1.53). Catalysed by N-carbamoylputrescine amidase: aguB (MM271_23165).
* 4-Aminobutyraldehyde <=> 4-Aminobutanoate. 4-Aminobutyraldehyde + NADP+ + H2O <=> 4-Aminobutanoate + NADPH + H+ (R01986, EC 1.2.1.3). Catalysed by aldehyde dehydrogenase (NAD+): MM271_14745.
* 4-Aminobutyraldehyde <=> 4-Aminobutanoate. 4-Aminobutyraldehyde + NAD+ + H2O <=> 4-Aminobutanoate + NADH + H+ (R02549, EC 1.2.1.3). Catalysed by aldehyde dehydrogenase (NAD+): MM271_14745.
* 5-Hydroxy-N-formylkynurenine <=> 5-Hydroxykynurenine. 5-Hydroxy-N-formylkynurenine + H2O <=> 5-Hydroxykynurenine + Formate (R04911, EC 3.5.1.9). Catalysed by arylformamidase: MM271_12280, kynB.
* 3,4-Dihydroxymandelaldehyde <=> 3,4-Dihydroxyphenylethyleneglycol. 3,4-Dihydroxyphenylethyleneglycol + NAD+ <=> 3,4-Dihydroxymandelaldehyde + NADH + H+ (R04880, EC 1.1.1.1). Catalysed by S-(hydroxymethyl)glutathione dehydrogenase / alcohol dehydrogenase: MM271_08230; acetaldehyde dehydrogenase / alcohol dehydrogenase: adhE.
* L-Glutamate 5-semialdehyde <=> L-Glutamate. L-Glutamate 5-semialdehyde + NAD+ + H2O <=> L-Glutamate + NADH + H+ (R00245, EC 1.2.1.88). Catalysed by 1-pyrroline-5-carboxylate dehydrogenase: pruA.
* 3'-Phosphoadenylyl sulfate <=> Adenylyl sulfate. 3'-Phosphoadenylyl sulfate + H2O <=> Adenylyl sulfate + Orthophosphate (R00508, EC 3.1.3.7). Catalysed by bifunctional oligoribonuclease and PAP phosphatase NrnA: MM271_19910.
* D-Galactose <=> D-Tagatose (R13545, EC 5.3.1.4). Catalysed by L-arabinose isomerase: araA.
* Arabinan <=> L-Arabinose. Arabinan + H2O <=> Arabinan + L-Arabinose (R01762, EC 3.2.1.55). Catalysed by alpha-L-arabinofuranosidase: MM271_01800, MM271_04620, MM271_17715, MM271_20640.
* Lactose <=> alpha-D-Glucose + D-Galactose. Lactose + H2O <=> alpha-D-Glucose + D-Galactose (R01678, EC 3.2.1.23). Catalysed by beta-galactosidase: MM271_06670.
* Raffinose <=> Sucrose. Raffinose + H2O <=> D-Galactose + Sucrose (R01103, EC 3.2.1.22). Catalysed by alpha-galactosidase: MM271_05760; alpha-galactosidase: MM271_06675, MM271_17860.
* Raffinose <=> Melibiose. Raffinose + H2O <=> Melibiose + D-Fructose (R02410, EC 3.2.1.26). Catalysed by beta-fructofuranosidase: MM271_04200.
* Melibiose <=> D-Glucose. Melibiose + H2O <=> D-Galactose + D-Glucose (R01101, EC 3.2.1.22). Catalysed by alpha-galactosidase: MM271_05760; alpha-galactosidase: MM271_06675, MM271_17860.
* Stachyose <=> D-Gal alpha 1->6D-Gal alpha 1->6D-Glucose. Stachyose + H2O <=> D-Gal alpha 1->6D-Gal alpha 1->6D-Glucose + D-Fructose (R03635, EC 3.2.1.26). Catalysed by beta-fructofuranosidase: MM271_04200.
* D-Gal alpha 1->6D-Gal alpha 1->6D-Glucose <=> D-Galactose. D-Gal alpha 1->6D-Gal alpha 1->6D-Glucose + H2O <=> D-Galactose + Melibiose (R05549, EC 3.2.1.22). Catalysed by alpha-galactosidase: MM271_05760; alpha-galactosidase: MM271_06675, MM271_17860.
* Raffinose <=> Stachyose. Stachyose + H2O <=> Raffinose + D-Galactose (R03634, EC 3.2.1.22). Catalysed by alpha-galactosidase: MM271_05760; alpha-galactosidase: MM271_06675, MM271_17860.
* sn-Glycerol 3-phosphate <=> Glycerone phosphate. sn-Glycerol 3-phosphate + NAD+ <=> Glycerone phosphate + NADH + H+ (R00842, EC 1.1.1.94). Catalysed by glycerol-3-phosphate dehydrogenase (NAD(P)+): MM271_13960.
* sn-Glycerol 3-phosphate <=> Glycerone phosphate. sn-Glycerol 3-phosphate + NADP+ <=> Glycerone phosphate + NADPH + H+ (R00844, EC 1.1.1.94). Catalysed by glycerol-3-phosphate dehydrogenase (NAD(P)+): MM271_13960.
* sn-Glycerol 3-phosphate <=> Glycerol. ATP + Glycerol <=> ADP + sn-Glycerol 3-phosphate (R00847, EC 2.7.1.30). Catalysed by glycerol kinase: glpK (MM271_18580).
* sn-Glycerol 3-phosphate <=> Glycerone phosphate. sn-Glycerol 3-phosphate + FAD <=> Glycerone phosphate + FADH2 (R00848, EC 1.1.5.3). Catalysed by glycerol-3-phosphate dehydrogenase: MM271_12520.
* sn-Glycerol 3-phosphate <=> 1-Acyl-sn-glycerol 3-phosphate. Acyl phosphate + sn-Glycerol 3-phosphate <=> 1-Acyl-sn-glycerol 3-phosphate + Orthophosphate (R12241, EC 2.3.1.275). Catalysed by acyl phosphate:glycerol-3-phosphate acyltransferase: plsY (MM271_13965).
* 1,2-Diacyl-sn-glycerol <=> Phosphatidate. ATP + 1,2-Diacyl-sn-glycerol <=> ADP + Phosphatidate (R02240, EC 2.7.1.107). Catalysed by diacylglycerol kinase (ATP): MM271_08740; diacylglycerol kinase (ATP): MM271_02185.
* 1,2-Diacyl-sn-glycerol <=> 3-D-Glucosyl-1,2-diacylglycerol. UDP-glucose + 1,2-Diacyl-sn-glycerol <=> UDP + 3-D-Glucosyl-1,2-diacylglycerol (R02689, EC 2.4.1.315). Catalysed by processive 1,2-diacylglycerol beta-glucosyltransferase: MM271_18425, MM271_20560.
* 3-D-Glucosyl-1,2-diacylglycerol <=> Diglucosyldiacylglycerol. 3-D-Glucosyl-1,2-diacylglycerol + UDP-glucose <=> Diglucosyldiacylglycerol + UDP (R04377, EC 2.4.1.315). Catalysed by processive 1,2-diacylglycerol beta-glucosyltransferase: MM271_18425, MM271_20560.
* Diglucosyldiacylglycerol <=> Glycerophosphoglycoglycerolipid. Phosphatidylglycerol + Diglucosyldiacylglycerol <=> 1,2-Diacyl-sn-glycerol + Glycerophosphoglycoglycerolipid (R05081, EC 2.7.8.20). Catalysed by lipoteichoic acid synthase: MM271_14845.
* alpha-Kojibiosyldiacylglycerol <=> Glycerophosphoglycoglycerolipid. Phosphatidylglycerol + alpha-Kojibiosyldiacylglycerol <=> 1,2-Diacyl-sn-glycerol + Glycerophosphoglycoglycerolipid (R10849, EC 2.7.8.20). Catalysed by lipoteichoic acid synthase: MM271_14845.
* N-Acetyl-D-glucosamine 6-phosphate <=> D-Glucosamine 6-phosphate. N-Acetyl-D-glucosamine 6-phosphate + H2O <=> D-Glucosamine 6-phosphate + Acetate (R02059, EC 3.5.1.25). Catalysed by N-acetylglucosamine-6-phosphate deacetylase: nagA (MM271_21755).
* 3-(Methylthio)propanoate <=> 1,2-Dihydroxy-5-(methylthio)pent-1-en-3-one. 1,2-Dihydroxy-5-(methylthio)pent-1-en-3-one + Oxygen <=> 3-(Methylthio)propanoate + Formate + CO (R07363, EC 1.13.11.53). Catalysed by 1,2-dihydroxy-3-keto-5-methylthiopentene dioxygenase: MM271_01235.
* Lactosylceramide <=> Globotriaosylceramide. H2O + Globotriaosylceramide <=> D-Galactose + Lactosylceramide (R05961, EC 3.2.1.22). Catalysed by alpha-galactosidase: MM271_05760; alpha-galactosidase: MM271_06675, MM271_17860.
* Pectate <=> 4-(4-Deoxy-alpha-D-gluc-4-enuronosyl)-D-galacturonate. Pectate <=> 4-(4-Deoxy-alpha-D-gluc-4-enuronosyl)-D-galacturonate + Pectate (R02361, EC 4.2.2.2). Catalysed by pectate lyase: MM271_18925.
* 5-Dehydro-4-deoxy-D-glucuronate <=> (4S)-4,6-Dihydroxy-2,5-dioxohexanoate (R04383, EC 5.3.1.17). Catalysed by 4-deoxy-L-threo-5-hexosulose-uronate ketol-isomerase: kduI (MM271_04635).
* 4-Deoxy-L-threo-hex-4-enopyranuronate <=> 5-Dehydro-4-deoxy-D-glucuronate (R13196, EC 4.2.99.25). Catalysed by unsaturated pyranuronate lyase: MM271_17795.
* CDP-diacylglycerol <=> Phosphatidylglycerophosphate. CDP-diacylglycerol + sn-Glycerol 3-phosphate <=> CMP + Phosphatidylglycerophosphate (R01801, EC 2.7.8.5). Catalysed by CDP-diacylglycerol---glycerol-3-phosphate 3-phosphatidyltransferase: pgsA (MM271_16300).
* Cardiolipin <=> Phosphatidylglycerol. 2 Phosphatidylglycerol <=> Cardiolipin + Glycerol (R07390, EC 2.7.8.-). Catalysed by cardiolipin synthase A/B: cls (MM271_06685), cls (MM271_18355), cls (MM271_22890).
